Pathway: Microbial metabolism in diverse environments - Octadecabacter antarcticus (part 2 of 2)
KEGG pathway oat01120
Organism: Octadecabacter antarcticus (Prokaryotes > Bacteria > Alphaproteobacteria > Octadecabacter)
The steps and any description are KEGG's general ones. This genome's genes are matched to them by orthology.

## Further reactions
  Succinate semialdehyde <=> Succinate. Succinate semialdehyde + NADP+ + H2O <=> Succinate + NADPH + H+ (R00714, EC 1.2.1.16, 1.2.1.79). Catalysed by succinate-semialdehyde dehydrogenase / glutarate-semialdehyde dehydrogenase: gabD2, gabD3, gabD4, OAN307_c20020, gabD1.
  (S)-3-Hydroxybutanoyl-CoA <=> Acetoacetyl-CoA. (S)-3-Hydroxybutanoyl-CoA + NADP+ <=> Acetoacetyl-CoA + NADPH + H+ (R01976, EC 1.1.1.157). Catalysed by 3-hydroxybutyryl-CoA dehydrogenase: hbd.
  Oxaloacetate + Glycine <=> Glyoxylate + L-Aspartate. Glycine + Oxaloacetate <=> Glyoxylate + L-Aspartate (R00373, EC 2.6.1.35). Catalysed by glycine---oxaloacetate transaminase: sgaA.
  L-Glutamate <=> L-Glutamine. 2 L-Glutamate + NADP+ <=> L-Glutamine + 2-Oxoglutarate + NADPH + H+ (R00114, EC 1.4.1.13). Catalysed by glutamate synthase (NADPH) large chain: gltB; glutamate synthase (NADPH) small chain: gltD.
  L-Glutamate <=> 2-Oxoglutarate. L-Glutamate + NAD+ + H2O <=> 2-Oxoglutarate + Ammonia + NADH + H+ (R00243, EC 1.4.1.3). Catalysed by glutamate dehydrogenase (NAD(P)+): gluD.
  2-Oxoglutarate <=> Succinyl-CoA. 2-Oxoglutarate + CoA + NAD+ <=> Succinyl-CoA + CO2 + NADH + H+ (R08549, EC 1.2.1.105). Catalysed by 2-oxoglutarate dehydrogenase E1 component: sucA (OAN307_c41600); dihydrolipoyl dehydrogenase: lpd1, lpd2; 2-oxoglutarate dehydrogenase E2 component (dihydrolipoamide succinyltransferase): sucB (OAN307_c41610).
  4-Aminobutanoate <=> Succinate semialdehyde. 4-Aminobutanoate + 2-Oxoglutarate <=> Succinate semialdehyde + L-Glutamate (R01648, EC 2.6.1.19). Catalysed by 4-aminobutyrate aminotransferase: gabT (OAN307_c07840).
  L-Glutamate <=> L-Glutamyl-tRNA(Glu). tRNA(Glu) + L-Glutamate + ATP <=> L-Glutamyl-tRNA(Glu) + Diphosphate + AMP (R05578, EC 6.1.1.17). Catalysed by glutamyl-tRNA synthetase: gltX2 (OAN307_c22060), gltX1 (OAN307_c40480).
  5-Aminolevulinate <=> Porphobilinogen. 2 5-Aminolevulinate <=> Porphobilinogen + 2 H2O (R00036, EC 4.2.1.24). Catalysed by porphobilinogen synthase: hemB (OAN307_c24080).
  Porphobilinogen <=> Hydroxymethylbilane. 4 Porphobilinogen + H2O <=> Hydroxymethylbilane + 4 Ammonia (R00084, EC 2.5.1.61). Catalysed by hydroxymethylbilane synthase: hemC (OAN307_c06020).
  Hydroxymethylbilane <=> Uroporphyrinogen III. Hydroxymethylbilane <=> Uroporphyrinogen III + H2O (R03165, EC 4.2.1.75). Catalysed by uroporphyrinogen-III synthase: OAN307_c47640.
  Uroporphyrinogen III <=> Precorrin 2. 2 S-Adenosyl-L-methionine + Uroporphyrinogen III <=> 2 S-Adenosyl-L-homocysteine + Precorrin 2 (R03194, EC 2.1.1.107). Catalysed by uroporphyrin-III C-methyltransferase / precorrin-2 dehydrogenase / sirohydrochlorin ferrochelatase: cysG2 (OAN307_c02530), cysG1 (OAN307_c32670); uroporphyrin-III C-methyltransferase: nirE (OAN307_c22650).
  Precorrin 2 <=> Sirohydrochlorin. Precorrin 2 + NAD+ <=> Sirohydrochlorin + NADH + H+ (R03947, EC 1.3.1.76). Catalysed by uroporphyrin-III C-methyltransferase / precorrin-2 dehydrogenase / sirohydrochlorin ferrochelatase: cysG2, cysG1.
  3-Phospho-D-glycerate <=> 3-Phosphonooxypyruvate. 3-Phospho-D-glycerate + NAD+ <=> 3-Phosphonooxypyruvate + NADH + H+ (R01513, EC 1.1.1.95). Catalysed by D-3-phosphoglycerate dehydrogenase / 2-oxoglutarate reductase: serA1 (OAN307_c20000), OAN307_c30860, serA2 (OAN307_c47050).
  D-Ribose 5-phosphate <=> 5-Phospho-alpha-D-ribose 1-diphosphate. ATP + D-Ribose 5-phosphate <=> AMP + 5-Phospho-alpha-D-ribose 1-diphosphate (R01049, EC 2.7.6.1). Catalysed by ribose-phosphate pyrophosphokinase: prs (OAN307_c08420).
  D-Lysine <=> 6-Amino-2-oxohexanoate. D-Lysine + 2-Oxo acid <=> 6-Amino-2-oxohexanoate + D-Amino acid (R02851, EC 2.6.1.21). Catalysed by D-alanine transaminase: dat (OAN307_c02250).
  L-Serine <=> O-Acetyl-L-serine. L-Serine + Acetyl-CoA <=> O-Acetyl-L-serine + CoA (R00586, EC 2.3.1.30). Catalysed by serine O-acetyltransferase: cysE (OAN307_c27960).
  Hydrogen sulfide + O-Acetyl-L-serine <=> Acetate + L-Cysteine. O-Acetyl-L-serine + Hydrogen sulfide <=> L-Cysteine + Acetate (R00897, EC 2.5.1.47). Catalysed by cysteine synthase: OAN307_c32530.
  L-Serine <=> 5,10-Methylenetetrahydromethanopterin. L-Serine + 5,6,7,8-Tetrahydromethanopterin <=> 5,10-Methylenetetrahydromethanopterin + Glycine + H2O (R09099, EC 2.1.2.1). Catalysed by glycine hydroxymethyltransferase: glyA1.
  2-Phospho-D-glycerate <=> 3-Phospho-D-glycerate (R01518, EC 5.4.2.12). Catalysed by 2,3-bisphosphoglycerate-independent phosphoglycerate mutase: gpmI (OAN307_c04390).
  alpha-D-Glucose 6-phosphate <=> beta-D-Fructose 6-phosphate (R02740, EC 5.3.1.9). Catalysed by glucose-6-phosphate isomerase: pgi.
  Benzene-1,2,4-triol <=> 2-Maleylacetate. Benzene-1,2,4-triol + Oxygen <=> 2-Maleylacetate (R03891, EC 1.13.11.37). Catalysed by hydroxyquinol 1,2-dioxygenase: pcaH (OAN307_c31220).
  Benzene-1,2,4-triol <=> 3-Hydroxy-cis,cis-muconate. Benzene-1,2,4-triol + Oxygen <=> 3-Hydroxy-cis,cis-muconate (R04061, EC 1.13.11.37). Catalysed by hydroxyquinol 1,2-dioxygenase: pcaH.
  3-Fumarylpyruvate <=> Fumarate + Pyruvate. 3-Fumarylpyruvate + H2O <=> Fumarate + Pyruvate (R01085, EC 3.7.1.20). Catalysed by fumarylpyruvate hydrolase: OAN307_c05930.
  Formate <=> CO2. Formate + NAD+ <=> H+ + CO2 + NADH (R00519, EC 1.17.1.9). Catalysed by formate dehydrogenase major subunit: fdh (OAN307_c16720); formate dehydrogenase iron-sulfur subunit: nuoF1 (OAN307_c16710); formate dehydrogenase subunit delta: OAN307_c16740; formate dehydrogenase subunit gamma: OAN307_c16700.
  6-Hydroxynicotinate <=> 6-Oxo-1,4,5,6-tetrahydronicotinate. 6-Hydroxynicotinate + Reduced ferredoxin <=> 6-Oxo-1,4,5,6-tetrahydronicotinate + Oxidized ferredoxin (R03164, EC 1.3.7.1). Catalysed by 6-hydroxynicotinate reductase: OAN307_c22970.
  6-Oxo-1,4,5,6-tetrahydronicotinate <=> 2-Formylglutarate. 6-Oxo-1,4,5,6-tetrahydronicotinate + 2 H2O <=> 2-Formylglutarate + Ammonia (R07984, EC 3.5.2.18). Catalysed by enamidase: OAN307_c22910.
  S-(Hydroxymethyl)glutathione <=> S-Formylglutathione. S-(Hydroxymethyl)glutathione + NAD+ <=> S-Formylglutathione + NADH + H+ (R06983, EC 1.1.1.284). Catalysed by S-(hydroxymethyl)glutathione dehydrogenase / alcohol dehydrogenase: adhI (OAN307_c20620), OAN307_c39860.
  S-Formylglutathione <=> Formate. S-Formylglutathione + H2O <=> Formate + Glutathione (R00527, EC 3.1.2.12). Catalysed by S-formylglutathione hydrolase: yeiG (OAN307_c04850).
  N-Methyl-L-glutamate <=> Formaldehyde. N-Methyl-L-glutamate + Acceptor + H2O <=> L-Glutamate + Formaldehyde + Reduced acceptor (R00609, EC 1.5.99.5). Catalysed by methylglutamate dehydrogenase subunit A: soxB2 (OAN307_c11290); methylglutamate dehydrogenase subunit B: soxD1 (OAN307_c20680); methylglutamate dehydrogenase subunit C: OAN307_c11300; methylglutamate dehydrogenase subunit D: OAN307_c11310, soxG (OAN307_c20660).
  L-Aspartate 4-semialdehyde <=> (2S,4S)-4-Hydroxy-2,3,4,5-tetrahydrodipicolinate. L-Aspartate 4-semialdehyde + Pyruvate <=> (2S,4S)-4-Hydroxy-2,3,4,5-tetrahydrodipicolinate + H2O (R10147, EC 4.3.3.7). Catalysed by 4-hydroxy-tetrahydrodipicolinate synthase: dapA (OAN307_c05390), OAN307_c24340.
  5-Hydroxyectoine <=> (2S,3S)-2-Acetamido-3-hydroxy-4-aminobutyrate. 5-Hydroxyectoine + H2O <=> (2S,3S)-2-Acetamido-3-hydroxy-4-aminobutyrate (R13638, EC 3.5.4.44). Catalysed by ectoine hydrolase: eutD.
  3-Hydroxypimeloyl-CoA <=> 3-Oxopimeloyl-CoA. 3-Hydroxypimeloyl-CoA + NAD+ <=> 3-Oxopimeloyl-CoA + NADH + H+ (R05305, EC 1.1.1.35). Catalysed by 3-hydroxyacyl-CoA dehydrogenase / enoyl-CoA hydratase / 3-hydroxybutyryl-CoA epimerase: fadJ; 3-hydroxyacyl-CoA dehydrogenase: OAN307_c12880.
  Dimethylamine <=> Methylamine. Dimethylamine + H2O + Electron-transferring flavoprotein <=> Methylamine + Formaldehyde + Reduced electron-transferring flavoprotein (R01588, EC 1.5.8.1). Catalysed by dimethylamine/trimethylamine dehydrogenase: tmd (OAN307_c42970).
  Trimethylamine <=> Dimethylamine. Trimethylamine + H2O + Electron-transferring flavoprotein <=> Dimethylamine + Formaldehyde + Reduced electron-transferring flavoprotein (R02511, EC 1.5.8.2). Catalysed by dimethylamine/trimethylamine dehydrogenase: tmd.
  Xanthine <=> Urate. Xanthine + NAD+ + H2O <=> Urate + NADH + H+ (R02103, EC 1.17.1.4). Catalysed by xanthine dehydrogenase small subunit: xdhA (OAN307_c37860); xanthine dehydrogenase large subunit: xdhB (OAN307_c37870).
  5-Hydroxyisourate <=> 5-Hydroxy-2-oxo-4-ureido-2,5-dihydro-1H-imidazole-5-carboxylate. 5-Hydroxyisourate + H2O <=> 5-Hydroxy-2-oxo-4-ureido-2,5-dihydro-1H-imidazole-5-carboxylate (R06601, EC 3.5.2.17). Catalysed by 5-hydroxyisourate hydrolase: uraH (OAN307_c10650).
  (S)-Allantoin <=> Allantoate. (S)-Allantoin + H2O <=> Allantoate (R02425, EC 3.5.2.5). Catalysed by allantoinase: uraD (OAN307_c10660).
  Urea <=> HCO3- + Ammonia. Urea + 2 H2O <=> HCO3- + 2 Ammonia (R13420, EC 3.5.1.5). Catalysed by urease subunit alpha: ureC (OAN307_c42260); urease subunit gamma: ureA (OAN307_c42270).
  Ammonia <=> L-Glutamine. ATP + L-Glutamate + Ammonia <=> ADP + Orthophosphate + L-Glutamine (R00253, EC 6.3.1.2). Catalysed by glutamine synthetase: OAN307_c16020, OAN307_c16040, glnA (OAN307_c20510), OAN307_c24800.
  (S)-Ureidoglycine <=> (S)-Ureidoglycolate. (S)-Ureidoglycine + H2O <=> (S)-Ureidoglycolate + Ammonia (R05554, EC 3.5.3.26). Catalysed by (S)-ureidoglycine aminohydrolase: OAN307_c10750.
  Urate <=> 5-Hydroxyisourate. Urate + NADH + H+ + Oxygen <=> 5-Hydroxyisourate + NAD+ + H2O (R09514, EC 1.14.13.113). Catalysed by FAD-dependent urate hydroxylase: OAN307_c17980.
  Acrylic acid <=> Acrylamide. Acrylic acid + Ammonia <=> Acrylamide + H2O (R05551, EC 3.5.1.4). Catalysed by amidase: OAN307_c19130, OAN307_c19150.
  Acrylamide <=> Acrylonitrile. Acrylamide <=> Acrylonitrile + H2O (R05379, EC 4.2.1.84). Catalysed by nitrile hydratase subunit alpha: OAN307_c21750; nitrile hydratase subunit beta: OAN307_c21760, OAN307_c21770.
  3'-Phosphoadenylyl sulfate <=> Adenylyl sulfate. 3'-Phosphoadenylyl sulfate + H2O <=> Adenylyl sulfate + Orthophosphate (R00508, EC 3.1.3.7). Catalysed by 3'(2'), 5'-bisphosphate nucleotidase: cysQ (OAN307_c46530).
  Sulfite <=> Sulfate. Sulfite + Quinone + H2O <=> Sulfate + Hydroquinone (R11487, EC 1.8.5.6). Catalysed by sulfite dehydrogenase (quinone) subunit SoeA: OAN307_c06200; sulfite dehydrogenase (quinone) subunit SoeB: OAN307_c06180; sulfite dehydrogenase (quinone) subunit SoeC: OAN307_c06170.
  O-Succinyl-L-homoserine + Hydrogen sulfide <=> L-Homocysteine + Succinate (R01288, EC 2.5.1.48, 2.5.1.-). Catalysed by cystathionine gamma-synthase: OAN307_c24670; O-succinylhomoserine sulfhydrylase: metZ (OAN307_c15310).
  3-Oxoadipate <=> 2-Maleylacetate. 3-Oxoadipate + NAD+ <=> 2-Maleylacetate + NADH + H+ (R02988, EC 1.3.1.32). Catalysed by maleylacetate reductase: OAN307_c31210.
  3-Oxoadipate <=> 2-Maleylacetate. 3-Oxoadipate + NADP+ <=> 2-Maleylacetate + NADPH + H+ (R02989, EC 1.3.1.32). Catalysed by maleylacetate reductase: OAN307_c31210.
  3-Oxoadipate <=> 3-Oxoadipyl-CoA. Succinyl-CoA + 3-Oxoadipate <=> Succinate + 3-Oxoadipyl-CoA (R02990, EC 2.8.3.6). Catalysed by 3-oxoadipate CoA-transferase, alpha subunit: OAN307_c31190; 3-oxoadipate CoA-transferase, beta subunit: OAN307_c31180.
  Methanethiol <=> Hydrogen sulfide. Methanethiol + Oxygen + H2O <=> Hydrogen sulfide + Formaldehyde + Hydrogen peroxide (R01851, EC 1.8.3.4). Catalysed by methanethiol oxidase: OAN307_c42300.
  Methanethiol <=> Dimethyl sulfide. S-Adenosyl-L-methionine + Methanethiol <=> S-Adenosyl-L-homocysteine + Dimethyl sulfide (R11546, EC 2.1.1.334). Catalysed by methanethiol S-methyltransferase: OAN307_c35280, OAN307_c44610, OAN307_c45110.
  Thiosulfate <=> Sulfite. Thiosulfate + Cyanide ion <=> Sulfite + Thiocyanate (R01931, EC 2.8.1.1). Catalysed by thiosulfate/3-mercaptopyruvate sulfurtransferase: sseA (OAN307_c05350).
  Parapyruvate <=> Pyruvate. Parapyruvate <=> 2 Pyruvate (R00008, EC 4.1.3.17). Catalysed by 4-hydroxy-4-methyl-2-oxoglutarate aldolase: OAN307_c00720, OAN307_c30850.
  D-Glucose 1-phosphate <=> UDP-glucose. UTP + D-Glucose 1-phosphate <=> Diphosphate + UDP-glucose (R00289, EC 2.7.7.9). Catalysed by UTP--glucose-1-phosphate uridylyltransferase: OAN307_c13360, OAN307_c40880, OAN307_c46510.
  UDP-glucose <=> UDP-glucuronate. UDP-glucose + H2O + 2 NAD+ <=> UDP-glucuronate + 2 NADH + 2 H+ (R00286, EC 1.1.1.22). Catalysed by UDPglucose 6-dehydrogenase: ugd (OAN307_c47300).
  4-Carboxy-4-hydroxy-2-oxoadipate <=> Pyruvate + Oxaloacetate. 4-Carboxy-4-hydroxy-2-oxoadipate <=> Oxaloacetate + Pyruvate (R00350, EC 4.1.3.17). Catalysed by 4-hydroxy-4-methyl-2-oxoglutarate aldolase: OAN307_c00720, OAN307_c30850.
  O-Phospho-L-serine <=> L-Serine. O-Phospho-L-serine + H2O <=> L-Serine + Orthophosphate (R00582, EC 3.1.3.3). Catalysed by phosphoserine phosphatase: serB (OAN307_c04220).
  Ethanol <=> Acetaldehyde. Ethanol + NAD+ <=> Acetaldehyde + NADH + H+ (R00754, EC 1.1.1.1). Catalysed by S-(hydroxymethyl)glutathione dehydrogenase / alcohol dehydrogenase: adhI, OAN307_c39860.
  D-Fructose 1-phosphate <=> Glycerone phosphate. D-Fructose 1-phosphate <=> Glycerone phosphate + D-Glyceraldehyde (R02568, EC 4.1.2.13). Catalysed by fructose-bisphosphate aldolase, class I: fda; fructose-bisphosphate aldolase, class II: OAN307_c07050.
  alpha-D-Glucose <=> beta-D-Glucose (R01602, EC 5.1.3.3). Catalysed by aldose 1-epimerase: galM (OAN307_c06060).
  beta-D-Glucose <=> beta-D-Glucose 6-phosphate. ATP + beta-D-Glucose <=> ADP + beta-D-Glucose 6-phosphate (R01600, EC 2.7.1.2). Catalysed by glucokinase: glk (OAN307_c23200).
  alpha-D-Glucose <=> alpha-D-Glucose 6-phosphate. ATP + alpha-D-Glucose <=> ADP + alpha-D-Glucose 6-phosphate (R01786, EC 2.7.1.2). Catalysed by glucokinase: glk.
  D-Glucose 1-phosphate <=> alpha-D-Glucose 6-phosphate (R00959, EC 5.4.2.2). Catalysed by phosphoglucomutase: pgm (OAN307_c09550).
  myo-Inositol <=> 2,4,6/3,5-Pentahydroxycyclohexanone. myo-Inositol + NAD+ <=> 2,4,6/3,5-Pentahydroxycyclohexanone + NADH + H+ (R01183, EC 1.1.1.18). Catalysed by myo-inositol 2-dehydrogenase / D-chiro-inositol 1-dehydrogenase: idhA (OAN307_c07040), OAN307_c20140, OAN307_c36340, OAN307_c36380.
  2,4,6/3,5-Pentahydroxycyclohexanone <=> 3D-3,5/4-Trihydroxycyclohexane-1,2-dione. 2,4,6/3,5-Pentahydroxycyclohexanone <=> 3D-3,5/4-Trihydroxycyclohexane-1,2-dione + H2O (R02782, EC 4.2.1.44). Catalysed by inosose dehydratase: OAN307_c07110, OAN307_c20040.
  3D-3,5/4-Trihydroxycyclohexane-1,2-dione <=> 5-Deoxy-D-glucuronate. 3D-3,5/4-Trihydroxycyclohexane-1,2-dione + H2O <=> 5-Deoxy-D-glucuronate (R08603, EC 3.7.1.22). Catalysed by 3D-(3,5/4)-trihydroxycyclohexane-1,2-dione acylhydrolase (decyclizing): iolD1 (OAN307_c07090), iolD2 (OAN307_c20030).
  5-Deoxy-D-glucuronate <=> 2-Deoxy-5-keto-D-gluconic acid (R08503, EC 5.3.1.30). Catalysed by 5-deoxy-glucuronate isomerase: iolB (OAN307_c07060).
  2-Deoxy-5-keto-D-gluconic acid <=> 2-Deoxy-5-keto-D-gluconic acid 6-phosphate. 2-Deoxy-5-keto-D-gluconic acid + ATP <=> 2-Deoxy-5-keto-D-gluconic acid 6-phosphate + ADP (R05661, EC 2.7.1.92). Catalysed by 5-dehydro-2-deoxygluconokinase: iolC (OAN307_c07070).
  D-Glucuronate <=> D-Fructuronate (R01482, EC 5.3.1.12). Catalysed by glucuronate isomerase: OAN307_c00330.
  Pyridoxamine <=> Pyridoxal. Pyridoxamine + H2O + Oxygen <=> Pyridoxal + Ammonia + Hydrogen peroxide (R01710, EC 1.4.3.5). Catalysed by pyridoxamine 5'-phosphate oxidase: OAN307_c19580, pdxH (OAN307_c22200), OAN307_c45180.
  Pyridoxine <=> Pyridoxal. Pyridoxine + Oxygen <=> Pyridoxal + Hydrogen peroxide (R01711, EC 1.4.3.5). Catalysed by pyridoxamine 5'-phosphate oxidase: OAN307_c19580, pdxH, OAN307_c45180.
  O-Phospho-L-homoserine <=> L-Threonine. O-Phospho-L-homoserine + H2O <=> L-Threonine + Orthophosphate (R01466, EC 4.2.3.1). Catalysed by threonine synthase: thrC (OAN307_c38520).
  L-Threonine <=> Glycine. L-Threonine <=> Glycine + Acetaldehyde (R00751, EC 4.1.2.48). Catalysed by threonine aldolase: ltaE2 (OAN307_c08440).
  L-Homoserine <=> L-Aspartate 4-semialdehyde. L-Homoserine + NAD+ <=> L-Aspartate 4-semialdehyde + NADH + H+ (R01773, EC 1.1.1.3). Catalysed by homoserine dehydrogenase: hom (OAN307_c11200).
  L-Homoserine <=> L-Aspartate 4-semialdehyde. L-Homoserine + NADP+ <=> L-Aspartate 4-semialdehyde + NADPH + H+ (R01775, EC 1.1.1.3). Catalysed by homoserine dehydrogenase: hom.
  L-Homoserine <=> O-Succinyl-L-homoserine. Succinyl-CoA + L-Homoserine <=> CoA + O-Succinyl-L-homoserine (R01777, EC 2.3.1.46). Catalysed by homoserine O-succinyltransferase/O-acetyltransferase: metA (OAN307_c25280).
  Testosterone <=> Androstenedione. Testosterone + NAD+ <=> Androstenedione + NADH + H+ (R01836, EC 1.1.1.51). Catalysed by 3(or 17)beta-hydroxysteroid dehydrogenase: OAN307_c19740.
  Testosterone <=> Androstenedione. Testosterone + NADP+ <=> Androstenedione + NADPH + H+ (R01838, EC 1.1.1.51). Catalysed by 3(or 17)beta-hydroxysteroid dehydrogenase: OAN307_c19740.
  L-Rhamnose <=> L-Rhamnulose (R02437, EC 5.3.1.14). Catalysed by L-rhamnose isomerase / sugar isomerase: rhaI (OAN307_c17490).
  2-Dehydro-3-deoxy-L-rhamnonate <=> 2,4-Diketo-3-deoxy-L-fuconate. 2-Dehydro-3-deoxy-L-rhamnonate + NAD+ <=> 2,4-Diketo-3-deoxy-L-fuconate + NADH + H+ (R11339, EC 1.1.1.401). Catalysed by 2-dehydro-3-deoxy-L-rhamnonate dehydrogenase (NAD+): OAN307_c00740.
  D-Mannonate <=> D-Fructuronate. D-Mannonate + NAD+ <=> D-Fructuronate + NADH + H+ (R02454, EC 1.1.1.57). Catalysed by fructuronate reductase: uxuB (OAN307_c00380).
  (4R,7R)-4-Isopropenyl-7-methyl-2-oxo-oxepanone <=> (3R)-6-Hydroxy-3-isopropenyl-heptanoate. (4R,7R)-4-Isopropenyl-7-methyl-2-oxo-oxepanone + H2O <=> (3R)-6-Hydroxy-3-isopropenyl-heptanoate (R06390, EC 3.1.1.83). Catalysed by epsilon-lactone hydrolase: OAN307_c38980.
  epsilon-Caprolactone <=> 6-Hydroxyhexanoic acid. epsilon-Caprolactone + H2O <=> 6-Hydroxyhexanoic acid (R03751, EC 3.1.1.83). Catalysed by epsilon-lactone hydrolase: OAN307_c38980.
  N-Succinyl-LL-2,6-diaminoheptanedioate <=> LL-2,6-Diaminoheptanedioate. N-Succinyl-LL-2,6-diaminoheptanedioate + H2O <=> Succinate + LL-2,6-Diaminoheptanedioate (R02734, EC 3.5.1.18). Catalysed by succinyl-diaminopimelate desuccinylase: dapE (OAN307_c04320), OAN307_c38270.
  LL-2,6-Diaminoheptanedioate <=> meso-2,6-Diaminoheptanedioate (R02735, EC 5.1.1.7). Catalysed by diaminopimelate epimerase: dapF (OAN307_c01100).
  meso-2,6-Diaminoheptanedioate <=> L-Lysine. meso-2,6-Diaminoheptanedioate <=> L-Lysine + CO2 (R00451, EC 4.1.1.20). Catalysed by diaminopimelate decarboxylase: lysA (OAN307_c02120).
  L-Fuculose 1-phosphate <=> (S)-Lactaldehyde + Glycerone phosphate. L-Fuculose 1-phosphate <=> Glycerone phosphate + (S)-Lactaldehyde (R02262, EC 4.1.2.17). Catalysed by L-fuculose-phosphate aldolase: fucA (OAN307_c41880).
  2-Carboxy-2,5-dihydro-5-oxofuran-2-acetate <=> 2-Oxo-2,3-dihydrofuran-5-acetate. 2-Carboxy-2,5-dihydro-5-oxofuran-2-acetate <=> 2-Oxo-2,3-dihydrofuran-5-acetate + CO2 (R03470, EC 4.1.1.44). Catalysed by 4-carboxymuconolactone decarboxylase: OAN307_c21120.
  3-Hydroxy-3-(4-methylpent-3-en-1-yl)glutaryl-CoA <=> 7-Methyl-3-oxo-6-octenoyl-CoA. 3-Hydroxy-3-(4-methylpent-3-en-1-yl)glutaryl-CoA <=> 7-Methyl-3-oxo-6-octenoyl-CoA + Acetate (R08090, EC 4.1.3.4). Catalysed by hydroxymethylglutaryl-CoA lyase: mvaB (OAN307_c20930).
  (2E)-5-Methylhexa-2,4-dienoyl-CoA <=> 3-Hydroxy-5-methylhex-4-enoyl-CoA. (2E)-5-Methylhexa-2,4-dienoyl-CoA + H2O <=> 3-Hydroxy-5-methylhex-4-enoyl-CoA (R08093, EC 4.2.1.17). Catalysed by 3-hydroxyacyl-CoA dehydrogenase / enoyl-CoA hydratase / 3-hydroxybutyryl-CoA epimerase: fadJ.
  3-Hydroxy-5-methylhex-4-enoyl-CoA <=> 5-Methyl-3-oxo-4-hexenoyl-CoA. 3-Hydroxy-5-methylhex-4-enoyl-CoA + NAD+ <=> 5-Methyl-3-oxo-4-hexenoyl-CoA + NADH + H+ (R08094, EC 1.1.1.35). Catalysed by 3-hydroxyacyl-CoA dehydrogenase / enoyl-CoA hydratase / 3-hydroxybutyryl-CoA epimerase: fadJ.
  2-Chloromaleylacetate <=> 2-Maleylacetate. 2-Chloromaleylacetate + NADH <=> 2-Maleylacetate + NAD+ + Cl- (R05355, EC 1.3.1.32). Catalysed by maleylacetate reductase: OAN307_c31210.
  2-Aminoethylphosphonate <=> Phosphonoacetaldehyde. 2-Aminoethylphosphonate + Pyruvate <=> Phosphonoacetaldehyde + L-Alanine (R04152, EC 2.6.1.37). Catalysed by 2-aminoethylphosphonate-pyruvate transaminase: phnW (OAN307_c30560).
  O-Phospho-L-serine <=> 3-Phosphonooxypyruvate. O-Phospho-L-serine + 2-Oxoglutarate <=> 3-Phosphonooxypyruvate + L-Glutamate (R04173, EC 2.6.1.52). Catalysed by phosphoserine aminotransferase: serC (OAN307_c47060).
  2,3,4,5-Tetrahydrodipicolinate <=> (2S,4S)-4-Hydroxy-2,3,4,5-tetrahydrodipicolinate. 2,3,4,5-Tetrahydrodipicolinate + NAD+ + H2O <=> (2S,4S)-4-Hydroxy-2,3,4,5-tetrahydrodipicolinate + NADH + H+ (R04198, EC 1.17.1.8). Catalysed by 4-hydroxy-tetrahydrodipicolinate reductase: OAN307_c46160.
  2,3,4,5-Tetrahydrodipicolinate <=> (2S,4S)-4-Hydroxy-2,3,4,5-tetrahydrodipicolinate. 2,3,4,5-Tetrahydrodipicolinate + NADP+ + H2O <=> (2S,4S)-4-Hydroxy-2,3,4,5-tetrahydrodipicolinate + NADPH + H+ (R04199, EC 1.17.1.8). Catalysed by 4-hydroxy-tetrahydrodipicolinate reductase: OAN307_c46160.
  2-Bromomaleylacetate <=> 2-Maleylacetate. 2-Bromomaleylacetate + NADH + H+ <=> 2-Maleylacetate + NAD+ + Bromide (R07781, EC 1.3.1.32). Catalysed by maleylacetate reductase: OAN307_c31210.
  2,3,4,5-Tetrahydrodipicolinate <=> N-Succinyl-2-L-amino-6-oxoheptanedioate. Succinyl-CoA + 2,3,4,5-Tetrahydrodipicolinate + H2O <=> CoA + N-Succinyl-2-L-amino-6-oxoheptanedioate (R04365, EC 2.3.1.117). Catalysed by 2,3,4,5-tetrahydropyridine-2,6-dicarboxylate N-succinyltransferase: dapD (OAN307_c04290).
  N-Succinyl-LL-2,6-diaminoheptanedioate <=> N-Succinyl-2-L-amino-6-oxoheptanedioate. N-Succinyl-LL-2,6-diaminoheptanedioate + 2-Oxoglutarate <=> N-Succinyl-2-L-amino-6-oxoheptanedioate + L-Glutamate (R04475, EC 2.6.1.17). Catalysed by acetylornithine/N-succinyldiaminopimelate aminotransferase: OAN307_c37280.
  Chloroacetaldehyde <=> Chloroacetic acid. Chloroacetaldehyde + NAD+ + H2O <=> Chloroacetic acid + NADH + H+ (R05286, EC 1.2.1.3). Catalysed by aldehyde dehydrogenase (NAD+): OAN307_c06940, OAN307_c09540, OAN307_c20630, puuC.
  Chloroacetic acid <=> Glycolate. Chloroacetic acid + H2O <=> Glycolate + Hydrochloric acid (R05287, EC 3.8.1.2, 3.8.1.3). Catalysed by 2-haloacid dehalogenase: OAN307_c04870, OAN307_c39800; haloacetate dehalogenase: dehH (OAN307_c38750).
  trans-3-Chloro-2-propene-1-ol <=> trans-3-Chloroallyl aldehyde. trans-3-Chloro-2-propene-1-ol + NAD+ <=> trans-3-Chloroallyl aldehyde + NADH + H+ (R05233, EC 1.1.1.1). Catalysed by S-(hydroxymethyl)glutathione dehydrogenase / alcohol dehydrogenase: adhI, OAN307_c39860.
  trans-3-Chloroallyl aldehyde <=> trans-3-Chloroacrylic acid. trans-3-Chloroallyl aldehyde + H2O <=> trans-3-Chloroacrylic acid + 2 H+ (R05237, EC 1.2.1.3). Catalysed by aldehyde dehydrogenase (NAD+): OAN307_c06940, OAN307_c09540, OAN307_c20630, puuC.
  cis-3-Chloro-2-propene-1-ol <=> cis-3-Chloroallyl aldehyde. cis-3-Chloro-2-propene-1-ol + NAD+ <=> cis-3-Chloroallyl aldehyde + NADH + H+ (R05234, EC 1.1.1.1). Catalysed by S-(hydroxymethyl)glutathione dehydrogenase / alcohol dehydrogenase: adhI, OAN307_c39860.
  cis-3-Chloroallyl aldehyde <=> cis-3-Chloroacrylic acid. cis-3-Chloroallyl aldehyde + H2O <=> cis-3-Chloroacrylic acid + 2 H+ (R05238, EC 1.2.1.3). Catalysed by aldehyde dehydrogenase (NAD+): OAN307_c06940, OAN307_c09540, OAN307_c20630, puuC.
  2,4-Dichlorophenol <=> 3,5-Dichlorocatechol. 2,4-Dichlorophenol + Oxygen + NADPH + H+ <=> 3,5-Dichlorocatechol + NADP+ + H2O (R03997, EC 1.14.13.20). Catalysed by 2,4-dichlorophenol 6-monooxygenase: OAN307_c31200.
  Phenylpropanoate <=> cis-3-(Carboxy-ethyl)-3,5-cyclo-hexadiene-1,2-diol. Phenylpropanoate + Oxygen + NADH + H+ <=> cis-3-(Carboxy-ethyl)-3,5-cyclo-hexadiene-1,2-diol + NAD+ (R06782, EC 1.14.12.19). Catalysed by 3-phenylpropionate/trans-cinnamate dioxygenase ferredoxin reductase component: OAN307_c05190.
  4-Chlorophenol <=> 4-Chlorocatechol. 4-Chlorophenol + Oxygen + NADPH + H+ <=> 4-Chlorocatechol + NADP+ + H2O (R05441, EC 1.14.13.20). Catalysed by 2,4-dichlorophenol 6-monooxygenase: OAN307_c31200.
  D-Mannonate <=> 2-Dehydro-3-deoxy-D-gluconate. D-Mannonate <=> 2-Dehydro-3-deoxy-D-gluconate + H2O (R05606, EC 4.2.1.8). Catalysed by mannonate dehydratase: uxuA (OAN307_c00390).
  (4S,7R)-4-Isopropenyl-7-methyl-2-oxo-oxepanone <=> (3S)-6-Hydroxy-3-isopropenyl-heptanoate. (4S,7R)-4-Isopropenyl-7-methyl-2-oxo-oxepanone + H2O <=> (3S)-6-Hydroxy-3-isopropenyl-heptanoate (R06392, EC 3.1.1.83). Catalysed by epsilon-lactone hydrolase: OAN307_c38980.
  2,5-Dichloro-4-oxohex-2-enedioate <=> 2-Chloro-3-oxoadipate. 2,5-Dichloro-4-oxohex-2-enedioate + 2 NADH + 2 H+ <=> 2-Chloro-3-oxoadipate + Hydrochloric acid + 2 NAD+ (R06848, EC 1.3.1.32). Catalysed by maleylacetate reductase: OAN307_c31210.
  4-Hydroxyphenacyl alcohol <=> 4-Hydroxybenzoate. 4-Hydroxyphenacyl alcohol + Oxygen <=> 4-Hydroxybenzoate + Formate (R01305, EC 1.13.11.41). Catalysed by 2,4'-dihydroxyacetophenone dioxygenase: OAN307_c30810.
  1-Hydroxymethylnaphthalene <=> 1-Naphthaldehyde. 1-Hydroxymethylnaphthalene + NAD+ <=> 1-Naphthaldehyde + NADH + H+ (R06917, EC 1.1.1.1). Catalysed by S-(hydroxymethyl)glutathione dehydrogenase / alcohol dehydrogenase: adhI, OAN307_c39860.
  (2-Naphthyl)methanol <=> 2-Naphthaldehyde. (2-Naphthyl)methanol + NAD+ <=> 2-Naphthaldehyde + NADH + H+ (R06927, EC 1.1.1.1). Catalysed by S-(hydroxymethyl)glutathione dehydrogenase / alcohol dehydrogenase: adhI, OAN307_c39860.
  Phenylacetonitrile <=> 2-Phenylacetamide. Phenylacetonitrile + H2O <=> 2-Phenylacetamide (R07854, EC 4.2.1.84). Catalysed by nitrile hydratase subunit alpha: OAN307_c21750; nitrile hydratase subunit beta: OAN307_c21760, OAN307_c21770.
  2-Phenylacetamide <=> Phenylacetic acid. 2-Phenylacetamide + H2O <=> Phenylacetic acid + Ammonia (R02540, EC 3.5.1.4). Catalysed by amidase: OAN307_c19130, OAN307_c19150.
  Phenylacetonitrile <=> Phenylacetic acid. Phenylacetonitrile + 2 H2O <=> Phenylacetic acid + Ammonia (R07855, EC 3.5.5.1). Catalysed by nitrilase: OAN307_c22280.
  Bromoxynil <=> 3,5-Dibromo-4-hydroxybenzamide. Bromoxynil + H2O <=> 3,5-Dibromo-4-hydroxybenzamide (R07780, EC 4.2.1.84). Catalysed by nitrile hydratase subunit alpha: OAN307_c21750; nitrile hydratase subunit beta: OAN307_c21760, OAN307_c21770.
  Benzonitrile <=> Benzoate. Benzonitrile + 2 H2O <=> Benzoate + Ammonia (R05591, EC 3.5.5.1). Catalysed by nitrilase: OAN307_c22280.
  Benzonitrile <=> Benzamide. Benzonitrile + H2O <=> Benzamide (R05596, EC 4.2.1.84). Catalysed by nitrile hydratase subunit alpha: OAN307_c21750; nitrile hydratase subunit beta: OAN307_c21760, OAN307_c21770.
  Benzamide <=> Benzoate. Benzamide + H2O <=> Benzoate + Ammonia (R05590, EC 3.5.1.4). Catalysed by amidase: OAN307_c19130, OAN307_c19150.
  2-Dehydro-3-deoxy-L-fuconate <=> 2,4-Diketo-3-deoxy-L-fuconate. 2-Dehydro-3-deoxy-L-fuconate + NAD+ <=> 2,4-Diketo-3-deoxy-L-fuconate + NADH + H+ (R10690, EC 1.1.1.434). Catalysed by 2-dehydro-3-deoxy-L-fuconate 4-dehydrogenase: OAN307_c00500.
  2,3,5-Trichloromaleylacetate <=> 2,4-Dichloro-3-oxoadipate. 2,3,5-Trichloromaleylacetate + 2 NADH + 2 H+ <=> 2,4-Dichloro-3-oxoadipate + 2 NAD+ + Hydrochloric acid (R09137, EC 1.3.1.32). Catalysed by maleylacetate reductase: OAN307_c31210.
  2,3,5-Trichloromaleylacetate <=> 2,4-Dichloro-3-oxoadipate. 2,3,5-Trichloromaleylacetate + 2 NADPH + 2 H+ <=> 2,4-Dichloro-3-oxoadipate + 2 NADP+ + Hydrochloric acid (R09138, EC 1.3.1.32). Catalysed by maleylacetate reductase: OAN307_c31210.
  2-Chloro-5-methylmaleylacetate <=> 5-Methylmaleylacetate. 2-Chloro-5-methylmaleylacetate + NADH + H+ <=> 5-Methylmaleylacetate + NAD+ + Hydrochloric acid (R09223, EC 1.3.1.32). Catalysed by maleylacetate reductase: OAN307_c31210.
  5-Methylmaleylacetate <=> 2-Methyl-3-oxoadipate. 5-Methylmaleylacetate + NADH + H+ <=> 2-Methyl-3-oxoadipate + NAD+ (R09224, EC 1.3.1.32). Catalysed by maleylacetate reductase: OAN307_c31210.
  D-erythro-3-Hydroxyaspartate <=> Glyoxylate + Glycine. D-erythro-3-Hydroxyaspartate <=> Glycine + Glyoxylate (R09718, EC 4.1.3.41). Catalysed by 3-hydroxy-D-aspartate aldolase: OAN307_c10710.
  1D-chiro-Inositol <=> 1-Keto-D-chiro-inositol. 1D-chiro-Inositol + NAD+ <=> 1-Keto-D-chiro-inositol + NADH + H+ (R09951, EC 1.1.1.369). Catalysed by myo-inositol 2-dehydrogenase / D-chiro-inositol 1-dehydrogenase: idhA, OAN307_c20140, OAN307_c36340, OAN307_c36380.
  1-Keto-D-chiro-inositol <=> 2,4,6/3,5-Pentahydroxycyclohexanone (R09952, EC 5.3.99.11). Catalysed by 2-keto-myo-inositol isomerase: OAN307_c20150.
  Epiandrosterone <=> 5alpha-Androstane-3,17-dione. Epiandrosterone + NAD+ <=> 5alpha-Androstane-3,17-dione + NADH + H+ (R09956, EC 1.1.1.51). Catalysed by 3(or 17)beta-hydroxysteroid dehydrogenase: OAN307_c19740.
  Dehydroepiandrosterone <=> 5-Androstene-3,17-dione. Dehydroepiandrosterone + NAD+ <=> 5-Androstene-3,17-dione + NADH + H+ (R09957, EC 1.1.1.51). Catalysed by 3(or 17)beta-hydroxysteroid dehydrogenase: OAN307_c19740.
  Guanidine <=> Carboxyguanidine. ATP + Guanidine + HCO3- <=> ADP + Orthophosphate + Carboxyguanidine (R13626, EC 6.3.4.26). Catalysed by urea/guanidine carboxylase: OAN307_c07790.

## Other genes on the map
  OAN307_c16350: hypothetical protein [K04755]

## Modules complete in this genome
  Pentose phosphate pathway (Pentose phosphate cycle) (M00004)
  Pentose phosphate pathway, oxidative phase, glucose-6P => ribulose-5P (M00006)
  Pentose phosphate pathway, non-oxidative phase, fructose-6P => ribose-5P (M00007)
  Entner-Doudoroff pathway, glucose-6P => glyceraldehyde-3P + pyruvate (M00008)
  Ethylmalonyl pathway (M00373)
  Assimilatory nitrate reduction, nitrate => ammonia (M00531)
  Phosphate acetyltransferase-acetate kinase pathway, acetyl-CoA => acetate (M00579)
  CAM (Crassulacean acid metabolism), light (M00169)
